biotin-carboxyl carrier protein assembly in Isoalcanivorax pacificus
Subsystem of Alcanivorax-pacificus (paromita98/RECONSTRUCTION-OF-GENOME-SCALE-METABOLIC-MODEL), a genome-scale metabolic model of Isoalcanivorax pacificus. It holds 6 reactions and 7 genes.

1. Acetyl-CoA carbon-dioxide ligase (rxn05321_c0), EC 2.1.3.15
   Acetyl-CoA + carboxybiotin -> Malonyl-CoA + BIOT  (cytosol)
   Genes: NZ_CP004387_1_1837628_1838485 and NZ_CP004387_1_2725155_2724217

2. Biotin:CoA ligase (AMP-forming) (rxn00792_c0), EC 6.3.4.15
   ATP + BIOT -> PPi + Biotinyl-5-AMP  (cytosol)

3. Biotinyl-5'-AMP:apo-[carboxylase] ligase (AMP-forming) (rxn06864_c0), EC 6.3.4.15
   Biotinyl-5-AMP + Apo-[carboxylase] -> H+ + AMP + Holo-[carboxylase]  (cytosol)

4. biotin-carboxyl-carrier-protein:carbon-dioxide ligase (ADP-forming) (rxn06672_c0), EC 6.3.4.14
   ATP + H2CO3 + Holo-[carboxylase] -> Phosphate + H+ + ADP + Carboxybiotin-carboxyl-carrier protein  (cytosol)
   Genes: NZ_CP004387_1_1924425_1922467 or NZ_CP004387_1_2290042_2291898 or NZ_CP004387_1_2768702_2765130 or NZ_CP004387_1_3155045_3156382 or NZ_CP004387_1_580532_584122

5. Acetyl-CoA:carbon-dioxide ligase (ADP-forming) (rxn06673_c0), EC 2.1.3.15
   Acetyl-CoA + Carboxybiotin-carboxyl-carrier protein -> Malonyl-CoA + Holo-[carboxylase]  (cytosol)
   Genes: NZ_CP004387_1_1837628_1838485 and NZ_CP004387_1_2725155_2724217

6. Biotin:apo-[acetyl-CoA:carbondioxide ligase (ADP-forming)] ligase (AMP-forming) (rxn06726_c0), EC 6.3.4.15
   ATP + BIOT + Apo-[acetyl-CoA carboxylase] -> PPi + H+ + AMP + Holo-[acetyl-CoA carboxylase]  (cytosol)